iAK888 (pwendering/respiration_modelling): Sulfur Metabolism
Organism: an organism or community that the file does not name
7 reactions and 10 genes.

- ATP + Sulfate → diphosphate + Adenosine 5'-phosphosulfate in the cytoplasm. sulfate adenylyltransferase (EC 2.7.7.4), encoded by SPLC1_S203940.
- ATP + Adenosine 5'-phosphosulfate → ADP + H+ + phosphoadenosine-5'-phosphosulfate in the cytoplasm. adenylylsulfate 3-phosphotransferase (EC 2.7.1.25), encoded by SPLC1_S171100.
- H2O + phosphoadenosine-5'-phosphosulfate → phosphate + Adenosine 5'-phosphosulfate in the cytoplasm. 3'(2')5'-bisphosphate nucleotidase (EC 3.1.3.7), encoded by SPLC1_S380120.
- reduced-thioredoxin + phosphoadenosine-5'-phosphosulfate → 2 H+ + oxidized-thioredoxin + adenosine-3',5'-bisphosphate + Sulfite in the cytoplasm. phosphoadenosine phosphosulfate reductase (trdrd) (EC 1.8.4.8), encoded by SPLC1_S590650.
- 8 H+ + 6 reduced-ferredoxin + Sulfite → 3 H2O + 6 oxidized-ferredoxin + H2S in the cytoplasm. ferredoxin-sulfite reductase (so3) (EC 1.8.7.1), encoded by SPLC1_S204370.
- H2S + O-Acetyl-L-serine → H+ + acetate + L-cysteine in the cytoplasm. cysteine synthase (EC 2.5.1.47), encoded by SPLC1_S560160 or SPLC1_S533280 or SPLC1_S102050.
- acetyl-CoA + L-serine → coenzyme-A + O-Acetyl-L-serine in the cytoplasm. serine acetyltransferase (EC 2.3.1.30), encoded by SPLC1_S533290 or SPLC1_S041260.